1_base (AuReMe/MeneVal): glucosylglycerol biosynthesis
Organism: an organism or community that the file does not name
3 reactions and 5 genes.

1. Glucose-1-phosphate adenylyltransferase (GLUC1PADENYLTRANS-RXN)
   H+ + ATP + α-D-glucopyranose 1-phosphate -> ADP-α-D-glucose + diphosphate  (cytosol)
   Genes: (c4217) or (c2278)

2. Glycerol-3-phosphate dehydrogenase (NAD(P)+) (GLYC3PDEHYDROGBIOSYN-RXN)
   glycerone phosphate + NAD(P)H + H+ -> sn-glycerol 3-phosphate + NAD(P)+  (cytosol)
   Genes: c4430

3. Phosphoglucomutase (PHOSPHOGLUCMUT-RXN)
   α-D-glucopyranose 1-phosphate <-> D-glucopyranose 6-phosphate  (cytosol)
   Genes: (c0775) or (c3932)